525284.18 (emmamglass/PATHGENN): Phenylalanine, tyrosine and tryptophan biosynthesis
Organism: Gardnerella vaginalis ATCC 14019
12 reactions and 12 genes.
The model file names no subsystems; reactions are grouped by the subsystem or pathway that their identifiers have in BiGG, VMH, KEGG or MetaCyc, so a group may be only a fragment of its pathway.
Gene identifiers with a prefix, such as bbay:A4V04_08065, appear to be sequence matches in KEGG and can belong to other species.

reaction | equation | compartment | EC | gene rule | PMID
rxn19253_c: L-Arogenate hydro-lyase (decarboxylating) | Pretyrosine + H+ => CO2 + L-Phenylalanine + H2O | cytosol | 4.2.1.51, 4.2.1.91 | bbay:A4V04_08065 or vbr:A6E01_16510 or gvg:HMPREF0421_21122 | -
rxn38069_c: Dahpsyn-Rxn.N | H2O + Phosphoenolpyruvate + D-Erythrose4-phosphate => DAHP + Phosphate | cytosol | 2.5.1.54, 4.1.2.15 | gvg:HMPREF0421_20347 | -
rxn32559_c: 3-Dehydroquinate-Synthase-Rxn.D | DAHP => Phosphate + 5-Dehydroquinate | cytosol | 4.2.3.4 | gvg:HMPREF0421_21086 | -
rxn30580_c: 3-DEHYDROQUINATE-DEHYDRATASE-RXN | 5-Dehydroquinate <=> 3-Dehydroshikimate + H2O | cytosol | 4.2.1.10 | gvg:HMPREF0421_21085 | -
rxn27110_c: Shikimate 5-Dehydrogenase | Shikimate + NADP <=> NADPH + H+ + 3-Dehydroshikimate | cytosol | 1.1.1.25, 1.1.1.282 | gvg:HMPREF0421_20764 | -
rxn38274_c: ANPRT | Anthranilate + PRPP => N-5-phosphoribosyl-anthranilate + PPi + H+ | cytosol | 2.4.2.18 | daa:AKL17_1428 | -
rxn38710_c: ATP:shikimate 3-phosphotransferase | ATP + Shikimate <=> ADP + H+ + 3-phosphoshikimate | cytosol | 2.7.1.71 | gvg:HMPREF0421_21086 | -
rxn33166_c: 3-Phosphoshikimate 1-Carboxyvinyltransferase | 3-phosphoshikimate + Phosphoenolpyruvate => Phosphate + 5-O--1-Carboxyvinyl-3-phosphoshikimate | cytosol | 2.5.1.19 | gvg:HMPREF0421_20573 | -
rxn32460_c: Chorismate Synthase | 5-O--1-Carboxyvinyl-3-phosphoshikimate => Phosphate + Chorismate | cytosol | 4.2.3.5 | gvg:HMPREF0421_21087 | -
rxn33299_c: Chorismate Mutase | Chorismate => Prephenate | cytosol | 5.4.99.5 | gvg:HMPREF0421_20057 or gvg:HMPREF0421_21122 | -
rxn33346_c: Prephenate Dehydratase | Prephenate + H+ => Phenylpyruvate + H2O + CO2 | cytosol | 4.2.1.51, 4.2.1.91 | bbay:A4V04_08065 or vbr:A6E01_16510 or gvg:HMPREF0421_21122 | -
rxn33078_c: Prephenate Dehydrogenase | NAD + Prephenate => NADH + CO2 + p-hydroxyphenylpyruvate | cytosol | 1.3.1.12 | gvg:HMPREF0421_21121 | -